One subsystem of iCN718 strain model 509173.8, a genome-scale metabolic model of Acinetobacter baumannii strain 509173.8: 3 reactions and 2 genes.

1. Trehalose-6-phosphate hydrolase, EC 3.2.1.122, 3.2.1.93
   H2O + Alpha,alpha'-Trehalose 6-phosphate -> D-Glucose 6-phosphate + D-Glucose  (cytosol)

2. Alpha,alpha-trehalose-phosphate synthase (UDP-forming), EC 2.4.1.15
   D-Glucose 6-phosphate + UDPglucose <-> H+ + Alpha,alpha'-Trehalose 6-phosphate + UDP C9H11N2O12P2  (cytosol)
   Genes: ABAYE3007

3. Trehalose-phosphatase, EC 3.1.3.12
   H2O + Alpha,alpha'-Trehalose 6-phosphate -> Phosphate + Trehalose  (cytosol)
   Genes: ABAYE3006

Subsystem: Starch and sucrose metabolism